One subsystem of blankName (JBiaggi/GECKO), a genome-scale metabolic model of Yarrowia lipolytica CLIB122: 24 reactions.

- laurate [endoplasmic reticulum membrane] ⇌ laurate [lipid particle]. laurate transport, ER membrane-lipid particle, no gene assigned.
- myristate [endoplasmic reticulum membrane] ⇌ myristate [lipid particle]. myristate transport, ER membrane-lipid particle, no gene assigned.
- lignoceric acid [endoplasmic reticulum membrane] ⇌ lignoceric acid [lipid particle]. lignoceric acid transport, ER membrane-lipid particle, no gene assigned.
- cerotic acid [endoplasmic reticulum membrane] ⇌ cerotic acid [lipid particle]. cerotic acid transport, ER membrane-lipid particle, no gene assigned.
- episterol [endoplasmic reticulum membrane] ⇌ episterol [lipid particle]. episterol transport, ER membrane-lipid particle, no gene assigned.
- fecosterol [endoplasmic reticulum membrane] ⇌ fecosterol [lipid particle]. fecosterol transport, ER membrane-lipid particle, no gene assigned.
- lanosterol [endoplasmic reticulum membrane] ⇌ lanosterol [lipid particle]. lanosterol transport, ER membrane-lipid particle, no gene assigned.
- zymosterol [endoplasmic reticulum membrane] ⇌ zymosterol [lipid particle]. zymosterol transport, ER membrane-lipid particle, no gene assigned.
- ergosteryl palmitoleate [endoplasmic reticulum membrane] ⇌ ergosteryl palmitoleate [lipid particle]. ergosteryl palmitoleate transport, ER membrane-lipid particle, no gene assigned.
- ergosteryl oleate [endoplasmic reticulum membrane] ⇌ ergosteryl oleate [lipid particle]. ergosteryl oleate transport, ER membrane-lipid particle, no gene assigned.
- episteryl palmitoleate [endoplasmic reticulum membrane] ⇌ episteryl palmitoleate [lipid particle]. episteryl palmitoleate transport, ER membrane-lipid particle, no gene assigned.
- episteryl oleate [endoplasmic reticulum membrane] ⇌ episteryl oleate [lipid particle]. episteryl oleate transport, ER membrane-lipid particle, no gene assigned.
- fecosteryl palmitoleate [endoplasmic reticulum membrane] ⇌ fecosteryl palmitoleate [lipid particle]. fecosteryl palmitoleate transport, ER membrane-lipid particle, no gene assigned.
- fecosteryl oleate [endoplasmic reticulum membrane] ⇌ fecosteryl oleate [lipid particle]. fecosteryl oleate transport, ER membrane-lipid particle, no gene assigned.
- lanosteryl palmitoleate [endoplasmic reticulum membrane] ⇌ lanosteryl palmitoleate [lipid particle]. lanosteryl palmitoleate transport, ER membrane-lipid particle, no gene assigned.
- lanosteryl oleate [endoplasmic reticulum membrane] ⇌ lanosteryl oleate [lipid particle]. lanosteryl oleate transport, ER membrane-lipid particle, no gene assigned.
- zymosteryl palmitoleate [endoplasmic reticulum membrane] ⇌ zymosteryl palmitoleate [lipid particle]. zymosteryl palmitoleate transport, ER membrane-lipid particle, no gene assigned.
- zymosteryl oleate [endoplasmic reticulum membrane] ⇌ zymosteryl oleate [lipid particle]. zymosteryl oleate transport, ER membrane-lipid particle, no gene assigned.
- triglyceride [endoplasmic reticulum membrane] ⇌ triglyceride [lipid particle]. TAG transport, ER membrane-lipid particle, no gene assigned.
- phosphatidylcholine [endoplasmic reticulum membrane] ⇌ phosphatidylcholine [lipid particle]. phosphatidylcholine transport, ER membrane-lipid particle, no gene assigned.
- phosphatidylethanolamine [endoplasmic reticulum membrane] ⇌ phosphatidylethanolamine [lipid particle]. phosphatidylethanolamine transport, ER membrane-lipid particle, no gene assigned.
- 1-acylglycerophosphocholine [endoplasmic reticulum membrane] ⇌ 1-acylglycerophosphocholine [lipid particle]. 1-acylglycerophosphocholine transport, ER membrane-lipid particle, no gene assigned.
- 1-acylglycerophosphoethanolamine [endoplasmic reticulum membrane] ⇌ 1-acylglycerophosphoethanolamine [lipid particle]. 1-acylglycerophosphoethanolamine transport, ER membrane-lipid particle, no gene assigned.
- phosphatidate [lipid particle] ⇌ phosphatidate [endoplasmic reticulum membrane]. phosphatidate transport, lipid particle-ER membrane, no gene assigned.

Subsystem: Transport, ER membrane to lipid particle